One subsystem of iJDZ836 (ModelSEED/ModelSEEDDatabase), a genome-scale metabolic model of Neurospora crassa OR74A: 5 reactions and 8 genes.

- 2-keto-3-methyl-valerate + NAD+ + CoA => S-2-methyl-butyryl-CoA + NADH + CO2 in the cytosol. 2KETO-3METHYLVALERATE-RXN, encoded by NCU03913 [NCU03913.5] and NCU09864 [NCU09864.5] and NCU02704 [NCU02704.5] and NCU02407 [NCU02407.5].
- S-2-methyl-butyryl-CoA + FAD + H+ => tigloyl-CoA + FADH2 in the cytosol. 2-MEBUCOA-FAD-RXN (EC 1.3.99.12), encoded by NCU06543 [NCU06543.5].
- tigloyl-CoA + H2O => 2-methyl-3-hydroxybutyryl-CoA in the cytosol. TIGLYLCOA-HYDROXY-RXN (EC 4.2.1.17), encoded by NCU06448 [NCU06448.5].
- NAD+ + 2-methyl-3-hydroxybutyryl-CoA => NADH + 2-methylacetoacetyl-CoA + H+ in the cytosol. 1.1.1.178-RXN, encoded by NCU11196 [NCU11196.5].
- 2-methylacetoacetyl-CoA + CoA => propanoyl-CoA + acetyl-CoA in the cytosol. METHYLACETOACETYLCOATHIOL-RXN (EC 2.3.1.9), encoded by NCU02571 [NCU02571.5].

Genes: NCU02571, NCU06448, NCU11196, NCU06543, NCU03913, NCU09864, NCU02704, NCU02407

Subsystem: L-isoleucine degradation I